AGORA2 Streptococcus agalactiae GB00864: Thiamine metabolism
Organism: Streptococcus agalactiae GB00864
10 reactions and 18 genes.

- Adenylyl-[ThiS protein] + S-sulfanylcysteine-[IscS protein] + NADPH <=> AMP + HS-[IscS protein] + NADP+ + Thiocarboxy-[ThiS protein] in the cytosol. tRNA uracil 4-sulfurtransferase, encoded by 1154931.3.88_21.peg.
- ATP + L-cysteine + 1-deoxy-D-xylulose 5-phosphate + L-tyrosine => 4-Hydroxy-benzyl alcohol + 4-Methyl-5-(2-phosphoethyl)-thiazole + L-alanine + AMP + CO2 + H2O + H+ + Diphosphate in the cytosol. thiazole phosphate synthesis, encoded by unknown genes and (WP_000638895.1 or WP_000173347.1 or WP_000863501.1 or WP_000639603.1 or SAG0340_RS111265) and unknown gene.
- 2-Methyl-4-amino-5-hydroxymethylpyrimidine diphosphate + 4-Methyl-5-(2-phosphoethyl)-thiazole + H+ => Diphosphate + Thiamin monophosphate in the cytosol. thiamine-phosphate diphosphorylase (EC 2.5.1.3), encoded by SAG0340_RS115755.
- ATP + Thiamin monophosphate => ADP + Thiamine diphosphate in the cytosol. thiamine-phosphate kinase (EC 2.7.4.16), encoded by SAG0340_RS120510 or WP_000241520.1.
- 2-Methyl-4-amino-5-hydroxymethylpyrimidine diphosphate + 4-Methyl-5-[2-(phosphonooxy)ethyl]-1,3-thiazole-2-carboxylate + 2 H+ <=> CO2 + Diphosphate + Thiamin monophosphate in the cytosol. Thiamine-phosphate diphosphorylase, encoded by 1154931.3.1053_5.peg.
- ATP + Thiamin => AMP + H+ + Thiamine diphosphate in the cytosol. Thiamin Pyrophosphokinase (Ec 2.7.6.2), encoded by SAG0340_RS117910.
- H2O + Thiamin => 4-Amino-5-hydroxymethyl-2-methylpyrimidine + 4-Methyl-5-(2-hydroxyethyl)-thiazole + H+ in the cytosol. thiaminase (EC 3.5.99.2), encoded by SAG0340_RS0110705 or (SAG0340_RS115950 or WP_001263956.1).
- 4-Amino-5-hydroxymethyl-2-methylpyrimidine + ATP => 4-Amino-2-methyl-5-phosphomethylpyrimidine + ADP + H+ in the cytosol. hydroxymethylpyrimidine kinase (ATP) (EC 2.7.1.49), encoded by SAG0340_RS115765.
- 4-Amino-2-methyl-5-phosphomethylpyrimidine + ATP => 2-Methyl-4-amino-5-hydroxymethylpyrimidine diphosphate + ADP in the cytosol. phosphomethylpyrimidine kinase (EC 2.7.4.7), encoded by 1154931.3.1051_18.peg.
- 4-Methyl-5-(2-hydroxyethyl)-thiazole + ATP => 4-Methyl-5-(2-phosphoethyl)-thiazole + ADP + H+ in the cytosol. hydroxyethylthiazole kinase (EC 2.7.1.50), encoded by SAG0340_RS115760 or WP_000280417.1.